Model exported by TranSyT software (ecunha1996/transyt_paper): genome-scale metabolic model of an organism or community that the file does not name
File transyt.xml in the GitHub repository ecunha1996/transyt_paper.

The model has 2182 reactions, 2432 metabolites and 131 genes. Metabolites by compartment: internal 1225, external 1207.
The model file names no subsystems; reactions are grouped by the subsystem or pathway that their identifiers have in BiGG, VMH, KEGG or MetaCyc, so a group may be only a fragment of its pathway.

Subsystems (reactions, genes):
- Transport: 2182, 131